One subsystem of KBase model GCF_001688625.2, a genome-scale metabolic model of Flavonifractor plautii: 4 reactions and 4 genes.
The model file names no subsystems; reactions are grouped by the subsystem or pathway that their identifiers have in BiGG, VMH, KEGG or MetaCyc, so a group may be only a fragment of its pathway.

reaction | equation | compartment | EC | gene rule | PMID
3-Hydroxypropionyl-CoA hydro-lyase | 3-Hydroxypropanoyl-CoA <-> H2O + Acrylyl-CoA | cytosol | 4.2.1.116, 4.2.1.17 | A4U99_RS02480 and A4U99_RS02485 and A4U99_RS14025 | -
L-aspartate 1-carboxy-lyase (beta-alanine-forming) | L-Aspartate + H+ -> CO2 + beta-Alanine | cytosol | 4.1.1.11, 4.1.1.15 | - | -
3-aminopropanal:NAD+ oxidoreductase | NADH + 2 H+ + beta-Alanine <-> H2O + NAD + 3-Aminopropanal | cytosol | 1.2.1.-, 1.2.1.19, 1.2.1.3 | A4U99_RS05240 | -
(R)-Pantoate:beta-alanine ligase (AMP-forming) | ATP + beta-Alanine + Pantoate -> PPi + AMP + 2 H+ + PAN | cytosol | 6.3.2.1 | - | -

Subsystem: beta-Alanine metabolism